A KEGG organism pathway
Organism: Helicobacter pylori PeCan18 (Prokaryotes > Bacteria > Campylobacterota > Helicobacter)
Derived from the reference map by orthology, which does not show that the pathway is active here.

Genes
* HPPC18_06030: serine acetyltransferase [K00640; EC 2.3.1.30]

The pathway described above: Exopolysaccharide biosynthesis - Helicobacter pylori PeCan18
KEGG pathway hca00543
Class: Metabolism > Glycan biosynthesis and metabolism

Extracellular polysaccharides or exopolysaccharides (EPS) are diverse macromolecules synthesized by microorganisms and secreted into the surrounding environment. Major parts of biofilms for bacterial communities are formed by exopolysaccharides, such as colonic acid, alginate, Psl polysaccharide, poly-N-acetyl-glucosamine and vibrio polysaccharide. Other examples of EPSs include amylovoran and stewartan in plant-pathogenic bacteria, as well as industrially used xanthan.
